AGORA2 Lachnospiraceae bacterium 5 1 57FAA: Purine catabolism
Organism: Lachnospiraceae bacterium 5 1 57FAA
14 reactions and 14 genes.
Reactions are grouped by the subsystem they have in other AGORA2 strains.

reaction | equation | compartment | EC | gene rule | PMID
5AIZCDC: 5aizc decarboxylase | 5-amino-1-(5-phospho-D-ribosyl)imidazole-4-carboxylate + H+ → 5-amino-1-(5-phospho-D-ribosyl)imidazole + CO2 | cytoplasm | 4.1.1.21 | (unknown gene and HMPREF0993_RS07540) or HMPREF0993_RS07540 | -
ADA: Adenosine Deaminase | Adenosine + H2O + H+ → Inosine + Ammonium | cytoplasm | 3.5.4.4 | HMPREF0993_RS07345 | -
PUNP5: Purine-Nucleoside Phosphorylase (Inosine) | Inosine + phosphate ⇌ Hypoxanthine + alpha-D-Ribose 1-phosphate | cytoplasm | 2.4.2.1, 2.4.2.15 | HMPREF0993_RS12900 | -
PUNP6: Purine-Nucleoside Phosphorylase (Deoxyinosine) | Deoxyinosine + phosphate ⇌ 2-Deoxy-D-ribose 1-phosphate + Hypoxanthine | cytoplasm | 2.4.2.1, 2.4.2.4 | HMPREF0993_RS12900 | -
PUNP2: Purine-Nucleoside Phosphorylase (Deoxyadenosine) | 2-deoxyadenosine + phosphate ⇌ 2-Deoxy-D-ribose 1-phosphate + Adenine | cytoplasm | 2.4.2.1 | HMPREF0993_RS12900 | -
PUNP4: Purine-Nucleoside Phosphorylase (Deoxyguanosine) | Deoxyguanosine + phosphate ⇌ 2-Deoxy-D-ribose 1-phosphate + Guanine | cytoplasm | 2.4.2.1, 2.4.2.4 | HMPREF0993_RS12900 | -
GUAD: Guanine Deaminase | Guanine + H2O + H+ → Ammonium + Xanthine | cytoplasm | 3.5.4.3 | HMPREF0993_RS13040 | -
XPPTr: Xanthine phosphoribosyltransferase, reversible | Diphosphate + Xanthosine 5-phosphate ⇌ 5-Phospho-alpha-D-ribose 1-diphosphate + Xanthine | cytoplasm | 2.4.2.22, 2.4.2.8 | HMPREF0993_RS09530 or HMPREF0993_RS01855 | -
r0502: Xanthine:NAD+ Oxidoreductase | H2O + NAD+ + Xanthine → H+ + NADH + Urate | cytoplasm | 1.17.1.4 | HMPREF0993_RS13025 and HMPREF0993_RS13030 and (HMPREF0993_RS15230 or HMPREF0993_RS13035) | -
PUNP3: Purine-Nucleoside Phosphorylase (Guanosine) | Guanosine + phosphate ⇌ Guanine + alpha-D-Ribose 1-phosphate | cytoplasm | 2.4.2.1, 2.4.2.15 | HMPREF0993_RS12900 | -
ADNUC: adenosine hydrolase | Adenosine + H2O → Adenine + D-ribose | cytoplasm | 3.2.2.8 | HMPREF0993_RS00320 | -
ALLTN: allantoinase | Allantoin + H2O → allantoate + H+ | cytoplasm | 3.5.2.5 | HMPREF0993_RS02005 or HMPREF0993_RS01995 | -
URDGLYCD: ureidoglycolate dehydrogenase | NAD+ + (-)-Ureidoglycolate → H+ + NADH + Oxalureate | cytoplasm | 1.1.1.154 | HMPREF0993_RS01975 | -
URDGLYCR: (S)-urdglyc[c]:nad[c]P+ oxidoreductase | NADP+ + (-)-Ureidoglycolate ⇌ H+ + NADPH + Oxalureate | cytoplasm | 1.1.1.154 | HMPREF0993_RS01975 | -